Shewanella_oneidensis_MR-1_SEED_model (cshenry/fba_tools): Valine, leucine and isoleucine biosynthesis
Organism: Shewanella oneidensis
11 reactions and 7 genes.
The model file names no subsystems; reactions are grouped by the subsystem or pathway that their identifiers have in BiGG, VMH, KEGG or MetaCyc, so a group may be only a fragment of its pathway.

1. acetyl CoA 3 methyl 2 oxobutanoate C acetyltransferase thioester hydrolysing carboxymethyl forming, EC 2.3.3.13, 4.1.3.12
   H2O + Acetyl-CoA + 3-Methyl-2-oxobutanoate => CoA + H+ + 2-Isopropylmalate  (cytosol_0)
   Genes: fig|211586.9.peg.3795

2. 2-Isopropylmalate hydro-lyase, EC 4.2.1.33
   2-Isopropylmalate <=> H2O + 2-Isopropylmaleate  (cytosol_0)
   Genes: fig|211586.9.peg.3792 or fig|211586.9.peg.3793 or (fig|211586.9.peg.3792 and fig|211586.9.peg.3793)

3. 3-Isopropylmalate hydro-lyase, EC 4.2.1.33
   3-Isopropylmalate <=> H2O + 2-Isopropylmaleate  (cytosol_0)
   Genes: fig|211586.9.peg.3792 or fig|211586.9.peg.3793 or (fig|211586.9.peg.3793 and fig|211586.9.peg.3792)

4. (S)-2-Aceto-2-hydroxybutanoate:NADP+ oxidoreductase (isomerizing), EC 1.1.1.86, 5.4.99.3
   2-Aceto-2-hydroxybutanoate <=> (R)-3-Hydroxy-3-methyl-2-oxopentanoate  (cytosol_0)
   Genes: fig|211586.9.peg.3901 or fig|211586.9.peg.3901

5. 2 3 Dihydroxy 3 methylpentanoate NADP plus oxidoreductase isomerizing, EC 1.1.1.86
   NADP + 2,3-Dihydroxy-3-methylvalerate <=> NADPH + H+ + (R)-3-Hydroxy-3-methyl-2-oxopentanoate  (cytosol_0)
   Genes: fig|211586.9.peg.3901 or fig|211586.9.peg.3901

6. 3-Isopropylmalate:NAD+ oxidoreductase, EC 1.1.1.85
   NAD + 3-Isopropylmalate <=> NADH + H+ + 2-isopropyl-3-oxosuccinate  (cytosol_0)
   Genes: fig|211586.9.peg.3794 or fig|211586.9.peg.3794

7. 2-Oxo-4-methyl-3-carboxypentanoate decarboxylation
   H+ + 2-isopropyl-3-oxosuccinate => CO2 + 4MOP  (cytosol_0)
   Genes: fig|211586.9.peg.3794

8. L-Isoleucine:NAD+ oxidoreductase(deaminating), EC 1.4.1.9
   H2O + NAD + L-Isoleucine <=> NADH + NH3 + H+ + 3MOP  (cytosol_0)
   Genes: fig|211586.9.peg.2356

9. 2 3 Dihydroxy 3 methylpentanoate hydro lyase, EC 4.2.1.9
   2,3-Dihydroxy-3-methylvalerate => H2O + 3MOP  (cytosol_0)
   Genes: fig|211586.9.peg.3897

10. 2R 3S 3 methylmalate NAD plus oxidoreductase, EC 1.1.1.85
   NADH + CO2 + 2-Oxobutyrate <=> NAD + D-erythro-3-Methylmalate  (cytosol_0)
   Genes: fig|211586.9.peg.3794

11. 2 3 Dihydroxy 3 methylbutanoate NADP plus oxidoreductase isomerizing, EC 1.1.1.86
   NADP + 2,3-Dihydroxy-isovalerate <=> NADPH + H+ + 2-Oxo-3-hydroxyisovalerate  (cytosol_0)
   Genes: fig|211586.9.peg.3901 or fig|211586.9.peg.3901

Genes: fig|211586.9.peg.3795, fig|211586.9.peg.3901, fig|211586.9.peg.3792, fig|211586.9.peg.3793, fig|211586.9.peg.3794, fig|211586.9.peg.2356, fig|211586.9.peg.3897